Pathway: Pentose and glucuronate interconversions - Shewanella baltica BA175
KEGG pathway sbb00040
Organism: Shewanella baltica BA175 (Prokaryotes > Bacteria > other Gammaproteobacteria > Shewanella)
Projected from a reference pathway through KEGG orthologs, so not all of it need apply to this organism.
Class: Metabolism > Carbohydrate metabolism

Reactions:
  UDP-glucose <=> UDP-glucuronate. UDP-glucose + H2O + 2 NAD+ <=> UDP-glucuronate + 2 NADH + 2 H+ (R00286, EC 1.1.1.22). Catalysed by UDPglucose 6-dehydrogenase: Sbal175_0661, Sbal175_4256.
  D-Glucose 1-phosphate => UDP-glucose. UTP + D-Glucose 1-phosphate <=> Diphosphate + UDP-glucose (R00289, EC 2.7.7.9). Catalysed by UTP--glucose-1-phosphate uridylyltransferase: Sbal175_2850.
  D-Ribulose 5-phosphate <=> D-Xylulose 5-phosphate (R01529, EC 5.1.3.1). Catalysed by ribulose-phosphate 3-epimerase: Sbal175_0303.
